D-Amino acid metabolism - Rhizobium etli bv. mimosae IE4771
KEGG pathway rei00470
Organism: Rhizobium etli bv. mimosae IE4771 (Prokaryotes > Bacteria > Alphaproteobacteria > Rhizobium)
Projected from a reference pathway through KEGG orthologs, so not all of it need apply to this organism.
Class: Metabolism > Metabolism of other amino acids

[Hydroxyproline degradation, trans-4-hydroxy-L-proline => 2-oxoglutarate (module M00948, partly present)]
(1) Hydroxyproline <=> cis-4-Hydroxy-D-proline (R03296, EC 5.1.1.8). Catalysed by 4-hydroxyproline epimerase: IE4771_PD00401.
(2) cis-4-Hydroxy-D-proline => 1-Pyrroline-4-hydroxy-2-carboxylate. Reaction R11428. No gene is listed for this step.
(3) 1-Pyrroline-4-hydroxy-2-carboxylate => 2,5-Dioxopentanoate. 1-Pyrroline-4-hydroxy-2-carboxylate + H2O <=> 2,5-Dioxopentanoate + Ammonia (R02280, EC 3.5.4.22). Catalysed by 1-pyrroline-4-hydroxy-2-carboxylate deaminase: IE4771_PE00044.
(4) 2,5-Dioxopentanoate => 2-Oxoglutarate. Reaction R00264. No gene is listed for this step.

[Further reactions]
* D-Ornithine <=> 5-Amino-2-oxopentanoic acid. D-Ornithine + 2-Oxo acid <=> 5-Amino-2-oxopentanoic acid + D-Amino acid (R02459, EC 2.6.1.21). Catalysed by D-alanine transaminase: dat (IE4771_CH02109).
* D-Arginine <=> 5-Guanidino-2-oxopentanoate. D-Arginine + 2-Oxo acid <=> 5-Guanidino-2-oxopentanoate + D-Amino acid (R02924, EC 2.6.1.21). Catalysed by D-alanine transaminase: dat.
* L-Alanine <=> D-Alanine (R00401, EC 5.1.1.1). Catalysed by alanine racemase: alr (IE4771_CH01494), dadX (IE4771_PD00497).
* D-Alanine <=> Pyruvate. D-Alanine + 2-Oxoglutarate <=> Pyruvate + D-Glutamate (R01148, EC 2.6.1.21). Catalysed by D-alanine transaminase: dat.
* D-Alanine => D-Alanyl-D-alanine. ATP + 2 D-Alanine <=> ADP + Orthophosphate + D-Alanyl-D-alanine (R01150, EC 6.3.2.4). Catalysed by D-alanine-D-alanine ligase: ddlA (IE4771_CH02598), ddl (IE4771_CH03106).
* D-Alanine <=> Pyruvate. D-Amino acid + Pyruvate <=> 2-Oxo acid + D-Alanine (R01344, EC 2.6.1.21). Catalysed by D-alanine transaminase: dat.
* L-Aspartate <=> D-Aspartate (R00491, EC 5.1.1.13). Catalysed by aspartate racemase: IE4771_CH02928.
* D-Glutamine => D-Glutamate. D-Glutamine + H2O <=> D-Glutamate + Ammonia (R01579, EC 3.5.1.2). Catalysed by glutaminase: glsA (IE4771_CH02438); phosphoribosylformylglycinamidine synthase subunit PurQ / glutaminase: purQ (IE4771_CH02422).
* D-Glutamate => UDP-N-acetylmuramoyl-L-alanyl-D-glutamate. ATP + UDP-N-acetylmuramoyl-L-alanine + D-Glutamate <=> ADP + Orthophosphate + UDP-N-acetylmuramoyl-L-alanyl-D-glutamate (R02783, EC 6.3.2.9). Catalysed by UDP-N-acetylmuramoylalanine--D-glutamate ligase: murD (IE4771_CH03112).
* N-Acetyl-D-glutamate <=> N-Acetyl-L-glutamate (R13097, EC 5.1.1.25). Catalysed by L-Ala-D/L-Glu epimerase / N-acetyl-D-glutamate racemase: IE4771_CH02480.
* L-Glutamate <=> D-Glutamate (R00260, EC 5.1.1.3). Catalysed by glutamate racemase: murI (IE4771_CH02444).
* D-Serine <=> Pyruvate. D-Serine <=> Pyruvate + Ammonia (R00221, EC 4.3.1.18). Catalysed by D-serine dehydratase: IE4771_PE00632, dsdA (IE4771_CH02098).
* D-Phenylalanine => Phenylpyruvate. D-Phenylalanine + H2O + Quinone <=> Phenylpyruvate + Ammonia + Hydroquinone (R01374, EC 1.4.5.1). Catalysed by D-amino-acid dehydrogenase: dadA (IE4771_PD00496).
* D-Phenylalanine <=> Phenylpyruvate. D-Phenylalanine + 2-Oxoglutarate <=> Phenylpyruvate + D-Glutamate (R01582, EC 2.6.1.21). Catalysed by D-alanine transaminase: dat.
* L-Proline <=> D-Proline (R01255, EC 5.1.1.4). Catalysed by proline racemase: IE4771_PD00475, IE4771_PD00483.
* LL-2,6-Diaminoheptanedioate <=> meso-2,6-Diaminoheptanedioate (R02735, EC 5.1.1.7). Catalysed by diaminopimelate epimerase: dapF (IE4771_CH04289).
* meso-2,6-Diaminoheptanedioate => L-Lysine. meso-2,6-Diaminoheptanedioate <=> L-Lysine + CO2 (R00451, EC 4.1.1.20). Catalysed by diaminopimelate decarboxylase: lysA (IE4771_CH04113).
* D-Lysine => 6-Amino-2-oxohexanoate. D-Lysine + 2-Oxo acid <=> 6-Amino-2-oxohexanoate + D-Amino acid (R02851, EC 2.6.1.21). Catalysed by D-alanine transaminase: dat.
